# Biosynthesis of secondary metabolites - Devosia rhodophyticola (part 2 of 2)
KEGG pathway drp01110
Organism: Devosia rhodophyticola (Prokaryotes > Bacteria > Alphaproteobacteria > Devosia)
Projected from a reference pathway through KEGG orthologs, so not all of it need apply to this organism.

Further reactions
  trans,trans-Farnesyl diphosphate <=> di-trans,poly-cis-Undecaprenyl diphosphate. trans,trans-Farnesyl diphosphate + 8 Isopentenyl diphosphate <=> di-trans,poly-cis-Undecaprenyl diphosphate + 8 Diphosphate (R06447, EC 2.5.1.31). Catalysed by undecaprenyl diphosphate synthase: PSQ90_00020.
  trans,trans-Farnesyl diphosphate <=> all-trans-Octaprenyl diphosphate. trans,trans-Farnesyl diphosphate + 5 Isopentenyl diphosphate <=> all-trans-Octaprenyl diphosphate + 5 Diphosphate (R09248, EC 2.5.1.90). Catalysed by octaprenyl-diphosphate synthase: PSQ90_03365.
  Acyl-carrier protein + Malonyl-CoA <=> Malonyl-[acyl-carrier protein]. Malonyl-CoA + Acyl-carrier protein <=> CoA + Malonyl-[acyl-carrier protein] (R01626, EC 2.3.1.39). Catalysed by [acyl-carrier-protein] S-malonyltransferase: fabD (PSQ90_15185).
  Acetyl-CoA <=> Malonyl-CoA. ATP + Acetyl-CoA + HCO3- <=> ADP + Orthophosphate + Malonyl-CoA (R00742, EC 6.4.1.2). Catalysed by acetyl-CoA carboxylase carboxyl transferase subunit alpha: PSQ90_10190; acetyl-CoA carboxylase carboxyl transferase subunit beta: accD (PSQ90_07030); acetyl-CoA carboxylase biotin carboxyl carrier protein: accB (PSQ90_15575).
  Acetaldehyde <=> Acetate. Acetaldehyde + NAD+ + H2O <=> Acetate + NADH + H+ (R00710, EC 1.2.1.3). Catalysed by aldehyde dehydrogenase (NAD+): PSQ90_04850.
  Acetate <=> Acetyl-CoA. ATP + Acetate + CoA <=> AMP + Diphosphate + Acetyl-CoA (R00235, EC 6.2.1.1). Catalysed by acetyl-CoA synthetase: PSQ90_02050, acs (PSQ90_14010).
  cis-beta-D-Glucosyl-2-hydroxycinnamate <=> cis-2-Hydroxycinnamate. cis-beta-D-Glucosyl-2-hydroxycinnamate + H2O <=> cis-2-Hydroxycinnamate + D-Glucose (R04998, EC 3.2.1.21). Catalysed by beta-glucosidase: PSQ90_00955.
  Malonyl-CoA <=> Dodecanoyl-[acyl-carrier protein]. Malonyl-CoA + Acetyl-CoA <=> Dodecanoyl-[acyl-carrier protein] (R11671). Catalysed by 3-oxoacyl-[acyl-carrier protein] reductase: PSQ90_04440, fabG (PSQ90_15190); enoyl-[acyl-carrier protein] reductase I: fabI (PSQ90_12615); [acyl-carrier-protein] S-malonyltransferase: fabD.
  L-Aspartate <=> Oxaloacetate. L-Aspartate + 2-Oxoglutarate <=> Oxaloacetate + L-Glutamate (R00355, EC 2.6.1.1). Catalysed by aspartate aminotransferase: PSQ90_12700.
  Oxaloacetate <=> Phosphoenolpyruvate. ATP + Oxaloacetate <=> ADP + Phosphoenolpyruvate + CO2 (R00341, EC 4.1.1.49). Catalysed by phosphoenolpyruvate carboxykinase (ATP): pckA (PSQ90_05510).
  Phosphoenolpyruvate + Glycerone <=> Pyruvate + Glycerone phosphate (R01012, EC 2.7.1.121). Catalysed by phosphoenolpyruvate---glycerone phosphotransferase subunit DhaK: PSQ90_02085, PSQ90_07350.
  Pyruvate <=> Phosphoenolpyruvate. ATP + Pyruvate <=> ADP + Phosphoenolpyruvate (R00200, EC 2.7.1.40). Catalysed by pyruvate kinase: pyk (PSQ90_11240).
  Pyruvate <=> Acetyl-CoA. Pyruvate + CoA + NAD+ <=> Acetyl-CoA + CO2 + NADH + H+ (R00209, EC 1.2.1.104). Catalysed by pyruvate dehydrogenase E1 component subunit alpha: pdhA (PSQ90_16320); pyruvate dehydrogenase E1 component subunit beta: PSQ90_16330; dihydrolipoyl dehydrogenase: lpdA; pyruvate dehydrogenase E2 component (dihydrolipoyllysine-residue acetyltransferase): PSQ90_16335.
  L-Tyrosine <=> 3-(4-Hydroxyphenyl)pyruvate. L-Tyrosine + 2-Oxoglutarate <=> 3-(4-Hydroxyphenyl)pyruvate + L-Glutamate (R00734, EC 2.6.1.1, 2.6.1.57, 2.6.1.9). Catalysed by aspartate aminotransferase: PSQ90_12700; histidinol-phosphate aminotransferase: PSQ90_09750; aromatic-amino-acid transaminase: PSQ90_04070.
  Dimethylallyl diphosphate <=> tRNA containing 6-isopentenyladenosine. Dimethylallyl diphosphate + tRNA adenine <=> Diphosphate + tRNA containing 6-isopentenyladenosine (R01122, EC 2.5.1.75). Catalysed by tRNA dimethylallyltransferase: miaA (PSQ90_13895).
  Dimethylallyl diphosphate <=> 1-Hydroxy-2-methyl-2-butenyl 4-diphosphate. Dimethylallyl diphosphate + 2 Oxidized ferredoxin + H2O <=> 1-Hydroxy-2-methyl-2-butenyl 4-diphosphate + 2 Reduced ferredoxin + 2 H+ (R08210, EC 1.17.7.4). Catalysed by 4-hydroxy-3-methylbut-2-en-1-yl diphosphate reductase: ispH.
  Isochorismate <=> Salicylate. Isochorismate <=> Salicylate + Pyruvate (R06602, EC 4.2.99.21). Catalysed by isochorismate pyruvate lyase: PSQ90_15950.
  2-Oxoglutarate <=> Succinyl-CoA. 2-Oxoglutarate + CoA + NAD+ <=> Succinyl-CoA + CO2 + NADH + H+ (R08549, EC 1.2.1.105). Catalysed by 2-oxoglutarate dehydrogenase E1 component: PSQ90_08915; dihydrolipoyl dehydrogenase: lpdA; 2-oxoglutarate dehydrogenase E2 component (dihydrolipoamide succinyltransferase): odhB (PSQ90_08920).
  L-Glutamate <=> 2-Oxoglutarate. 2 L-Glutamate + NADP+ <=> L-Glutamine + 2-Oxoglutarate + NADPH + H+ (R00114, EC 1.4.1.13). Catalysed by glutamate synthase (NADPH) large chain: gltB (PSQ90_11090); glutamate synthase (NADPH) small chain: PSQ90_11085.
  L-Glutamate <=> L-Glutamyl 5-phosphate. ATP + L-Glutamate <=> ADP + L-Glutamyl 5-phosphate (R00239, EC 2.7.2.11). Catalysed by glutamate 5-kinase: proB (PSQ90_10420).
  L-Glutamate <=> N-Acetyl-L-glutamate. Acetyl-CoA + L-Glutamate <=> CoA + N-Acetyl-L-glutamate (R00259, EC 2.3.1.1). Catalysed by glutamate N-acetyltransferase / amino-acid N-acetyltransferase: argJ (PSQ90_10225).
  L-Glutamate + L-Aspartate 4-semialdehyde <=> 2-Oxoglutarate + L-2,4-Diaminobutanoate (R06977, EC 2.6.1.76). Catalysed by diaminobutyrate-2-oxoglutarate transaminase: ectB (PSQ90_06480).
  Uroporphyrinogen I <=> Coproporphyrinogen I. Uroporphyrinogen I <=> Coproporphyrinogen I + 4 CO2 (R04972, EC 4.1.1.37). Catalysed by uroporphyrinogen decarboxylase: hemE.
  Heme <=> Heme O. Heme + H2O + trans,trans-Farnesyl diphosphate <=> Heme O + Diphosphate (R07411, EC 2.5.1.141). Catalysed by heme o synthase: PSQ90_03595.
  Heme O <=> Heme A. Heme O + H2O + 2 Acceptor <=> Heme A + 2 Reduced acceptor (R07412, EC 1.17.99.9). Catalysed by heme a synthase: PSQ90_00855.
  3-Phospho-D-glycerate <=> 3-Phospho-D-glyceroyl phosphate. ATP + 3-Phospho-D-glycerate <=> ADP + 3-Phospho-D-glyceroyl phosphate (R01512, EC 2.7.2.3). Catalysed by phosphoglycerate kinase: PSQ90_11430.
  3-Phospho-D-glycerate <=> 3-Phosphonooxypyruvate. 3-Phospho-D-glycerate + NAD+ <=> 3-Phosphonooxypyruvate + NADH + H+ (R01513, EC 1.1.1.95). Catalysed by D-3-phosphoglycerate dehydrogenase / 2-oxoglutarate reductase: serA (PSQ90_11585).
  L-Serine <=> Pyruvate. L-Serine <=> Pyruvate + Ammonia (R00220, EC 4.3.1.17, 4.3.1.19). Catalysed by L-serine dehydratase: PSQ90_10870; threonine dehydratase: eutB (PSQ90_06535).
  L-Serine <=> O-Phospho-L-serine. O-Phospho-L-serine + H2O <=> L-Serine + Orthophosphate (R00582, EC 3.1.3.3). Catalysed by phosphoserine phosphatase: serB (PSQ90_13890).
  O-Phospho-L-serine <=> 3-Phosphonooxypyruvate. O-Phospho-L-serine + 2-Oxoglutarate <=> 3-Phosphonooxypyruvate + L-Glutamate (R04173, EC 2.6.1.52). Catalysed by phosphoserine aminotransferase: PSQ90_11580.
  L-Cystathionine <=> L-Homocysteine. L-Cystathionine + H2O <=> L-Homocysteine + Ammonia + Pyruvate (R01286, EC 4.4.1.13). Catalysed by cysteine-S-conjugate beta-lyase: metC (PSQ90_15080).
  L-Homocysteine <=> L-Methionine. 5-Methyltetrahydrofolate + L-Homocysteine <=> Tetrahydrofolate + L-Methionine (R00946, EC 2.1.1.13). Catalysed by 5-methyltetrahydrofolate--homocysteine methyltransferase: metH (PSQ90_16460).
  2-(2'-Methylthio)ethylmalic acid <=> 3-(2'-Methylthio)ethylmalic acid (R08620, EC 4.2.1.170). Catalysed by 3-isopropylmalate/(R)-2-methylmalate dehydratase large subunit: leuC.
  2-Oxo-5-methylthiopentanoic acid <=> Homomethionine. 2-Oxo-5-methylthiopentanoic acid + L-Amino acid <=> Homomethionine + 2-Oxo acid (R08622, EC 2.6.1.-). Catalysed by branched-chain amino acid aminotransferase: PSQ90_01780, PSQ90_12385.
  D-Glycerate <=> 2-Phospho-D-glycerate. D-Glycerate + ATP <=> 2-Phospho-D-glycerate + ADP (R08572, EC 2.7.1.165). Catalysed by glycerate 2-kinase: PSQ90_06150.
  2-Phospho-D-glycerate <=> Phosphoenolpyruvate. 2-Phospho-D-glycerate <=> Phosphoenolpyruvate + H2O (R00658, EC 4.2.1.11). Catalysed by enolase 1/2/3: eno (PSQ90_05960), eno (PSQ90_16625).
  2-Phospho-D-glycerate <=> 3-Phospho-D-glycerate (R01518, EC 5.4.2.11). Catalysed by 2,3-bisphosphoglycerate-dependent phosphoglycerate mutase: PSQ90_08045.
  Ammonia <=> L-Glutamine. L-Glutamine + H2O <=> L-Glutamate + Ammonia (R00256, EC 3.5.1.2, 6.3.5.5). Catalysed by carbamoyl-phosphate synthase large subunit: carB; carbamoyl-phosphate synthase small subunit: carA; phosphoribosylformylglycinamidine synthase subunit PurQ / glutaminase: purQ (PSQ90_14435).
  L-Proline <=> (S)-1-Pyrroline-5-carboxylate. L-Proline + NAD+ <=> (S)-1-Pyrroline-5-carboxylate + NADH + H+ (R01248, EC 1.5.1.2). Catalysed by pyrroline-5-carboxylate reductase: proC (PSQ90_12375).
  L-Proline <=> (S)-1-Pyrroline-5-carboxylate. L-Proline + NADP+ <=> (S)-1-Pyrroline-5-carboxylate + NADPH + H+ (R01251, EC 1.5.1.2). Catalysed by pyrroline-5-carboxylate reductase: proC.
  L-Proline <=> (S)-1-Pyrroline-5-carboxylate. L-Proline + Quinone <=> (S)-1-Pyrroline-5-carboxylate + Hydroquinone (R01253, EC 1.5.5.2). Catalysed by RHH-type transcriptional regulator, proline utilization regulon repressor / proline dehydrogenase / delta 1-pyrroline-5-carboxylate dehydrogenase: putA (PSQ90_04955).
  ATP + Glycerol <=> ADP + sn-Glycerol 3-phosphate (R00847, EC 2.7.1.30). Catalysed by glycerol kinase: PSQ90_00700, glpK (PSQ90_01040).
  Links D-Glyceraldehyde and D-Glycerate. D-Glyceraldehyde + NAD+ + H2O <=> D-Glycerate + NADH + H+ (R01752, EC 1.2.1.3). Catalysed by aldehyde dehydrogenase (NAD+): PSQ90_04850.
  Phosphatidate <=> CDP-diacylglycerol. CTP + Phosphatidate <=> Diphosphate + CDP-diacylglycerol (R01799, EC 2.7.7.41). Catalysed by phosphatidate cytidylyltransferase: PSQ90_00015.
  Phosphatidate <=> 1-Acyl-sn-glycerol 3-phosphate. Phosphatidate + CoA <=> 1-Acyl-sn-glycerol 3-phosphate + Acyl-CoA (R02241, EC 2.3.1.51). Catalysed by 1-acyl-sn-glycerol-3-phosphate acyltransferase: PSQ90_09775.
  ADP <=> ATP. ATP + NDP <=> ADP + Nucleoside triphosphate (R00331, EC 2.7.4.6). Catalysed by nucleoside-diphosphate kinase: ndk (PSQ90_15270).
  L-Glutamate 5-semialdehyde <=> L-Glutamyl 5-phosphate. L-Glutamate 5-semialdehyde + Orthophosphate + NADP+ <=> L-Glutamyl 5-phosphate + NADPH + H+ (R03313, EC 1.2.1.41). Catalysed by glutamate-5-semialdehyde dehydrogenase: PSQ90_10415.
  N-Acetyl-L-glutamate 5-semialdehyde <=> N-Acetyl-L-glutamate 5-phosphate. N-Acetyl-L-glutamate 5-semialdehyde + Orthophosphate + NADP+ <=> N-Acetyl-L-glutamate 5-phosphate + NADPH + H+ (R03443, EC 1.2.1.38). Catalysed by N-acetyl-gamma-glutamyl-phosphate reductase: argC (PSQ90_08780).
  L-Ornithine <=> Putrescine. L-Ornithine <=> Putrescine + CO2 (R00670, EC 4.1.1.17). Catalysed by ornithine decarboxylase: PSQ90_00315.
  sn-Glycerol 3-phosphate <=> Glycerone phosphate. sn-Glycerol 3-phosphate + NAD+ <=> Glycerone phosphate + NADH + H+ (R00842, EC 1.1.1.94). Catalysed by glycerol-3-phosphate dehydrogenase (NAD(P)+): PSQ90_08385.
  sn-Glycerol 3-phosphate <=> Glycerone phosphate. sn-Glycerol 3-phosphate + NADP+ <=> Glycerone phosphate + NADPH + H+ (R00844, EC 1.1.1.94). Catalysed by glycerol-3-phosphate dehydrogenase (NAD(P)+): PSQ90_08385.
  sn-Glycerol 3-phosphate <=> Glycerone phosphate. sn-Glycerol 3-phosphate + FAD <=> Glycerone phosphate + FADH2 (R00848, EC 1.1.5.3). Catalysed by glycerol-3-phosphate dehydrogenase: glpD (PSQ90_01035).
  sn-Glycerol 3-phosphate <=> 1-Acyl-sn-glycerol 3-phosphate. Acyl phosphate + sn-Glycerol 3-phosphate <=> 1-Acyl-sn-glycerol 3-phosphate + Orthophosphate (R12241, EC 2.3.1.275). Catalysed by acyl phosphate:glycerol-3-phosphate acyltransferase: plsY (PSQ90_15885).
  D-Ribulose 5-phosphate <=> D-Xylulose 5-phosphate (R01529, EC 5.1.3.1). Catalysed by ribulose-phosphate 3-epimerase: rpe (PSQ90_14485).
  2-Polyprenyl-6-methoxyphenol <=> 2-Polyprenyl-6-methoxy-1,4-benzoquinone. 2-Polyprenyl-6-methoxyphenol + Oxygen <=> 2-Polyprenyl-6-methoxy-1,4-benzoquinone + H2O (R08773, EC 1.14.13.-). Catalysed by 2-octaprenyl-6-methoxyphenol hydroxylase: PSQ90_08260, PSQ90_16060.
  2-Polyprenyl-6-methoxy-1,4-benzoquinone <=> 2-Polyprenyl-3-methyl-6-methoxy-1,4-benzoquinone. 2-Polyprenyl-6-methoxy-1,4-benzoquinone + S-Adenosyl-L-methionine <=> 2-Polyprenyl-3-methyl-6-methoxy-1,4-benzoquinone + S-Adenosyl-L-homocysteine (R08774). Catalysed by demethylmenaquinone methyltransferase / 2-methoxy-6-polyprenyl-1,4-benzoquinol methylase: ubiE.
  D-Fructose 1,6-bisphosphate <=> Glycerone phosphate + D-Glyceraldehyde 3-phosphate (R01068, EC 4.1.2.13). Catalysed by fructose-bisphosphate aldolase, class I: PSQ90_11425; fructose-bisphosphate aldolase, class II: PSQ90_10675.
  D-Glyceraldehyde 3-phosphate <=> 3-Phospho-D-glyceroyl phosphate. D-Glyceraldehyde 3-phosphate + Orthophosphate + NAD+ <=> 3-Phospho-D-glyceroyl phosphate + NADH + H+ (R01061, EC 1.2.1.12). Catalysed by glyceraldehyde 3-phosphate dehydrogenase (phosphorylating): gap (PSQ90_11435).
  D-Glyceraldehyde 3-phosphate + D-Fructose 6-phosphate <=> D-Erythrose 4-phosphate + D-Xylulose 5-phosphate. D-Fructose 6-phosphate + D-Glyceraldehyde 3-phosphate <=> D-Erythrose 4-phosphate + D-Xylulose 5-phosphate (R01067, EC 2.2.1.1). Catalysed by transketolase: PSQ90_00690, PSQ90_00695, tkt (PSQ90_11440).
  D-Glyceraldehyde 3-phosphate + Sedoheptulose 7-phosphate <=> D-Xylulose 5-phosphate + D-Ribose 5-phosphate. Sedoheptulose 7-phosphate + D-Glyceraldehyde 3-phosphate <=> D-Ribose 5-phosphate + D-Xylulose 5-phosphate (R01641, EC 2.2.1.1). Catalysed by transketolase: PSQ90_00690, PSQ90_00695, tkt.
  D-Ribose 5-phosphate <=> 5-Phospho-alpha-D-ribose 1-diphosphate. ATP + D-Ribose 5-phosphate <=> AMP + 5-Phospho-alpha-D-ribose 1-diphosphate (R01049, EC 2.7.6.1). Catalysed by ribose-phosphate pyrophosphokinase: PSQ90_12340.
  D-Ribose 5-phosphate <=> D-Ribulose 5-phosphate (R01056, EC 5.3.1.6). Catalysed by ribose 5-phosphate isomerase A: rpiA (PSQ90_02495).
  D-Glyceraldehyde 3-phosphate + Sedoheptulose 7-phosphate <=> D-Erythrose 4-phosphate + D-Fructose 6-phosphate. Sedoheptulose 7-phosphate + D-Glyceraldehyde 3-phosphate <=> D-Erythrose 4-phosphate + D-Fructose 6-phosphate (R08575, EC 2.2.1.2). Catalysed by transaldolase: fsa (PSQ90_04060).
  D-Fructose 6-phosphate <=> D-Fructose 1,6-bisphosphate. D-Fructose 1,6-bisphosphate + H2O <=> D-Fructose 6-phosphate + Orthophosphate (R00762, EC 3.1.3.11). Catalysed by fructose-1,6-bisphosphatase I: PSQ90_02335; fructose-1,6-bisphosphatase II / sedoheptulose-1,7-bisphosphatase: glpX (PSQ90_00820).
  2-Oxoadipate <=> Glutaryl-CoA. 2-Oxoadipate + CoA + NAD+ <=> Glutaryl-CoA + CO2 + NADH + H+ (R01933, EC 1.2.1.-). Catalysed by dihydrolipoyl dehydrogenase: lpdA; 2-oxoglutarate dehydrogenase E2 component (dihydrolipoamide succinyltransferase): odhB.
  Deacetylcephalosporin C <=> Cephalosporin C. Cephalosporin C + H2O <=> Deacetylcephalosporin C + Acetate (R03062, EC 3.1.1.41). Catalysed by cephalosporin-C deacetylase: PSQ90_01690.
  Indole <=> L-Tryptophan. L-Serine + Indole <=> L-Tryptophan + H2O (R00674, EC 4.2.1.20). Catalysed by tryptophan synthase beta chain: trpB.
  L-Arginine <=> Urea + L-Ornithine. L-Arginine + H2O <=> L-Ornithine + Urea (R00551, EC 3.5.3.1). Catalysed by arginase: rocF (PSQ90_00200).
  Urea-1-carboxylate <=> CO2. Urea-1-carboxylate + H2O <=> 2 CO2 + 2 Ammonia (R00005, EC 3.5.1.54). Catalysed by allophanate hydrolase: PSQ90_16595.
  Propanoyl-CoA <=> (S)-Methylmalonyl-CoA. ATP + Propanoyl-CoA + HCO3- <=> ADP + Orthophosphate + (S)-Methylmalonyl-CoA (R01859, EC 6.4.1.3). Catalysed by propionyl-CoA carboxylase alpha subunit: PSQ90_06220; propionyl-CoA carboxylase beta subunit: PSQ90_06230.
  Prephenate <=> 3-(4-Hydroxyphenyl)pyruvate. Prephenate + NAD+ <=> 3-(4-Hydroxyphenyl)pyruvate + CO2 + NADH + H+ (R01728, EC 1.3.1.12). Catalysed by cyclohexadieny/prephenate dehydrogenase: PSQ90_09755.
  Isocitrate <=> Oxalosuccinate. Isocitrate + NADP+ <=> Oxalosuccinate + NADPH + H+ (R01899, EC 1.1.1.42). Catalysed by isocitrate dehydrogenase: PSQ90_14330.
  Oxalosuccinate <=> 2-Oxoglutarate. Oxalosuccinate <=> 2-Oxoglutarate + CO2 (R00268, EC 1.1.1.42). Catalysed by isocitrate dehydrogenase: PSQ90_14330.
  D-Glucose 1-phosphate <=> alpha-D-Glucose 6-phosphate (R00959, EC 5.4.2.2). Catalysed by phosphoglucomutase: PSQ90_13490.
  alpha-D-Glucose 6-phosphate <=> beta-D-Glucose 6-phosphate (R02739, EC 5.3.1.9). Catalysed by glucose-6-phosphate isomerase: pgi (PSQ90_16005).
  beta-D-Glucose 6-phosphate <=> D-Glucono-1,5-lactone 6-phosphate. beta-D-Glucose 6-phosphate + NADP+ <=> D-Glucono-1,5-lactone 6-phosphate + NADPH + H+ (R02736, EC 1.1.1.363, 1.1.1.49). Catalysed by glucose-6-phosphate 1-dehydrogenase: zwf (PSQ90_03720).
  D-Glucono-1,5-lactone 6-phosphate <=> 6-Phospho-D-gluconate. D-Glucono-1,5-lactone 6-phosphate + H2O <=> 6-Phospho-D-gluconate (R02035, EC 3.1.1.31). Catalysed by 6-phosphogluconolactonase: pgl (PSQ90_03715); 6-phosphogluconolactonase: PSQ90_09155, PSQ90_10510.
  6-Phospho-D-gluconate <=> D-Ribulose 5-phosphate. 6-Phospho-D-gluconate + NADP+ <=> D-Ribulose 5-phosphate + CO2 + NADPH + H+ (R01528, EC 1.1.1.44). Catalysed by 6-phosphogluconate dehydrogenase: gnd (PSQ90_12405), gndA (PSQ90_14565).
  6-Phospho-D-gluconate <=> D-Ribulose 5-phosphate. 6-Phospho-D-gluconate + NAD+ <=> D-Ribulose 5-phosphate + CO2 + NADH + H+ (R10221, EC 1.1.1.343). Catalysed by 6-phosphogluconate dehydrogenase: gnd, gndA.
  beta-D-Glucose 6-phosphate <=> D-Glucono-1,5-lactone 6-phosphate. beta-D-Glucose 6-phosphate + NAD+ <=> D-Glucono-1,5-lactone 6-phosphate + NADH + H+ (R10907, EC 1.1.1.363). Catalysed by glucose-6-phosphate 1-dehydrogenase: zwf.
  alpha-D-Glucose 6-phosphate <=> beta-D-Fructose 6-phosphate (R02740, EC 5.3.1.9). Catalysed by glucose-6-phosphate isomerase: pgi.
  alpha-D-Glucose 6-phosphate <=> D-Fructose 6-phosphate (R13199, EC 5.3.1.9). Catalysed by glucose-6-phosphate isomerase: pgi.
  D-Glucose 1-phosphate <=> D-Glucose 6-phosphate (R08639, EC 5.4.2.2). Catalysed by phosphoglucomutase: PSQ90_13490.
  D-Glucono-1,5-lactone <=> D-Gluconic acid. D-Glucono-1,5-lactone + H2O <=> D-Gluconic acid (R01519, EC 3.1.1.17). Catalysed by gluconolactonase: PSQ90_10930, PSQ90_13030.
  D-Gluconic acid <=> 6-Phospho-D-gluconate. ATP + D-Gluconic acid <=> ADP + 6-Phospho-D-gluconate (R01737, EC 2.7.1.12). Catalysed by gluconokinase: PSQ90_14555.
  D-Glucose <=> D-Glucono-1,5-lactone. D-Glucose + Ubiquinone <=> D-Glucono-1,5-lactone + Ubiquinol (R06620, EC 1.1.5.2). Catalysed by quinoprotein glucose dehydrogenase: PSQ90_01605, PSQ90_03280.
  D-Glucose 6-phosphate <=> D-Fructose 6-phosphate (R00771, EC 5.3.1.9). Catalysed by glucose-6-phosphate isomerase: pgi.
  1D-myo-Inositol 3-phosphate <=> myo-Inositol. 1D-myo-Inositol 3-phosphate + H2O <=> myo-Inositol + Orthophosphate (R01187, EC 3.1.3.25). Catalysed by myo-inositol-1(or 4)-monophosphatase: PSQ90_03655, PSQ90_11400, PSQ90_16550.
  myo-Inositol <=> 2,4,6/3,5-Pentahydroxycyclohexanone. myo-Inositol + NAD+ <=> 2,4,6/3,5-Pentahydroxycyclohexanone + NADH + H+ (R01183, EC 1.1.1.18). Catalysed by myo-inositol 2-dehydrogenase / D-chiro-inositol 1-dehydrogenase: PSQ90_00645, iolG (PSQ90_10840).
  Starch <=> D-Glucose 1-phosphate. Starch + Orthophosphate <=> Amylose + D-Glucose 1-phosphate (R02111, EC 2.4.1.1). Catalysed by glycogen phosphorylase: PSQ90_13470.
  L-Homoserine <=> O-Succinyl-L-homoserine. Succinyl-CoA + L-Homoserine <=> CoA + O-Succinyl-L-homoserine (R01777, EC 2.3.1.46). Catalysed by homoserine O-succinyltransferase/O-acetyltransferase: metA (PSQ90_14115).
  Succinate <=> Succinyl-CoA. ATP + Succinate + CoA <=> ADP + Orthophosphate + Succinyl-CoA (R00405, EC 6.2.1.5). Catalysed by succinyl-CoA synthetase alpha subunit: sucD (PSQ90_08910).
  Succinate <=> Fumarate. Quinone + Succinate <=> Hydroquinone + Fumarate (R02164, EC 1.3.5.1). Catalysed by succinate dehydrogenase flavoprotein subunit: sdhA (PSQ90_08865); succinate dehydrogenase iron-sulfur subunit: PSQ90_08880; succinate dehydrogenase cytochrome b subunit: sdhC (PSQ90_08855); succinate dehydrogenase membrane anchor subunit: sdhD (PSQ90_08860).
  L-Threonine <=> Glycine. L-Threonine <=> Glycine + Acetaldehyde (R00751, EC 4.1.2.48). Catalysed by threonine aldolase: ltaE (PSQ90_12730).
  L-Threonine <=> 2-Oxobutanoate. L-Threonine <=> 2-Oxobutanoate + Ammonia (R00996, EC 4.3.1.19). Catalysed by threonine dehydratase: eutB.
  Fe-coproporphyrin III <=> Coproporphyrin III. Fe-coproporphyrin III + 2 H+ <=> Coproporphyrin III + Fe2+ (R11329, EC 4.99.1.9). Catalysed by protoporphyrin/coproporphyrin ferrochelatase: hemH.
  Aminofructose 6-phosphate <=> Iminoerythrose 4-phosphate. Aminofructose 6-phosphate + D-Ribose 5-phosphate <=> Iminoerythrose 4-phosphate + Sedoheptulose 7-phosphate (R06590, EC 2.2.1.1). Catalysed by transketolase: PSQ90_00690, PSQ90_00695, tkt.
  AMP <=> ADP. ATP + AMP <=> 2 ADP (R00127, EC 2.7.4.3). Catalysed by adenylate kinase: PSQ90_00340.
  IMP <=> Xanthosine 5'-phosphate. IMP + NAD+ + H2O <=> Xanthosine 5'-phosphate + NADH + H+ (R01130, EC 1.1.1.205). Catalysed by IMP dehydrogenase: guaB (PSQ90_01330).
  Xanthosine 5'-phosphate <=> Xanthine. Xanthosine 5'-phosphate + Diphosphate <=> Xanthine + 5-Phospho-alpha-D-ribose 1-diphosphate (R02142, EC 2.4.2.22). Catalysed by xanthine phosphoribosyltransferase: gpt (PSQ90_14515).
  Xanthosine 5'-phosphate <=> Xanthosine. Xanthosine 5'-phosphate + H2O <=> Xanthosine + Orthophosphate (R02719, EC 3.1.3.5). Catalysed by 5'/3'-nucleotidase: surE (PSQ90_16180); 5'-nucleotidase / UDP-sugar diphosphatase: PSQ90_12045.
  Xanthosine <=> Xanthine. Xanthosine + Orthophosphate <=> Xanthine + alpha-D-Ribose 1-phosphate (R02297, EC 2.4.2.1). Catalysed by purine-nucleoside phosphorylase: PSQ90_04860; purine-nucleoside phosphorylase: deoD (PSQ90_08775).
  Sulfate <=> Adenylyl sulfate. ATP + Sulfate <=> Diphosphate + Adenylyl sulfate (R00529, EC 2.7.7.4). Catalysed by bifunctional enzyme CysN/CysC: cysN (PSQ90_15500).
  N-Acetylornithine <=> L-Ornithine. N-Acetylornithine + H2O <=> Acetate + L-Ornithine (R00669, EC 3.5.1.16). Catalysed by acetylornithine deacetylase: argE (PSQ90_06550).
  Ethanol <=> Acetaldehyde. Ethanol + NAD+ <=> Acetaldehyde + NADH + H+ (R00754, EC 1.1.1.1). Catalysed by S-(hydroxymethyl)glutathione dehydrogenase / alcohol dehydrogenase: PSQ90_15505.
  L-Leucine <=> 4-Methyl-2-oxopentanoate. L-Leucine + 2-Oxoglutarate <=> 4-Methyl-2-oxopentanoate + L-Glutamate (R01090, EC 2.6.1.42). Catalysed by branched-chain amino acid aminotransferase: PSQ90_01780, PSQ90_12385.
  alpha-D-Glucose <=> beta-D-Glucose (R01602, EC 5.1.3.3). Catalysed by aldose 1-epimerase: PSQ90_07915, PSQ90_14890.
  Apo-[acyl-carrier protein] <=> Acyl-carrier protein. CoA + Apo-[acyl-carrier protein] <=> Adenosine 3',5'-bisphosphate + Acyl-carrier protein (R01625, EC 2.7.8.7). Catalysed by holo-[acyl-carrier protein] synthase: acpS (PSQ90_01195).
  (S)-3-Hydroxybutanoyl-CoA <=> Acetoacetyl-CoA. (S)-3-Hydroxybutanoyl-CoA + NAD+ <=> Acetoacetyl-CoA + NADH + H+ (R01975, EC 1.1.1.35). Catalysed by 3-hydroxyacyl-CoA dehydrogenase / enoyl-CoA hydratase / 3-hydroxybutyryl-CoA epimerase: PSQ90_11195.
  N-Acetylornithine <=> N-Acetyl-L-glutamate 5-semialdehyde. N-Acetylornithine + 2-Oxoglutarate <=> N-Acetyl-L-glutamate 5-semialdehyde + L-Glutamate (R02283, EC 2.6.1.11). Catalysed by acetylornithine/N-succinyldiaminopimelate aminotransferase: PSQ90_06105.
  Prunasin <=> Mandelonitrile. Prunasin + H2O <=> Mandelonitrile + D-Glucose (R02558, EC 3.2.1.21). Catalysed by beta-glucosidase: PSQ90_00955.
  (R,R)-Butane-2,3-diol <=> (R)-Acetoin. (R,R)-Butane-2,3-diol + NAD+ <=> (R)-Acetoin + NADH + H+ (R02946, EC 1.1.1.4). Catalysed by (R,R)-butanediol dehydrogenase / meso-butanediol dehydrogenase / diacetyl reductase: PSQ90_13060.
  Prunasin <=> Amygdalin. Prunasin + D-Glucose <=> Amygdalin + H2O (R02985, EC 3.2.1.21). Catalysed by beta-glucosidase: PSQ90_00955.
  (S)-3-Hydroxybutanoyl-CoA <=> Crotonoyl-CoA. (S)-3-Hydroxybutanoyl-CoA <=> Crotonoyl-CoA + H2O (R03026, EC 4.2.1.17). Catalysed by 3-hydroxyacyl-CoA dehydrogenase / enoyl-CoA hydratase / 3-hydroxybutyryl-CoA epimerase: PSQ90_11195.
  5-Phosphoribosylamine <=> 5'-Phosphoribosylglycinamide. ATP + 5-Phosphoribosylamine + Glycine <=> ADP + Orthophosphate + 5'-Phosphoribosylglycinamide (R04144, EC 6.3.4.13). Catalysed by phosphoribosylamine---glycine ligase: purD (PSQ90_03680).
  5'-Phosphoribosylglycinamide <=> 5'-Phosphoribosyl-N-formylglycinamide. 10-Formyltetrahydrofolate + 5'-Phosphoribosylglycinamide <=> Tetrahydrofolate + 5'-Phosphoribosyl-N-formylglycinamide (R04325, EC 2.1.2.2). Catalysed by phosphoribosylglycinamide formyltransferase 1: purN (PSQ90_16260).
  5'-Phosphoribosyl-N-formylglycinamide <=> 2-(Formamido)-N1-(5'-phosphoribosyl)acetamidine. ATP + 5'-Phosphoribosyl-N-formylglycinamide + L-Glutamine + H2O <=> ADP + Orthophosphate + 2-(Formamido)-N1-(5'-phosphoribosyl)acetamidine + L-Glutamate (R04463, EC 6.3.5.3). Catalysed by phosphoribosylformylglycinamidine synthase subunit PurS: purS (PSQ90_14445); phosphoribosylformylglycinamidine synthase subunit PurQ / glutaminase: purQ; phosphoribosylformylglycinamidine synthase subunit PurL: purL (PSQ90_14425).
  2-(Formamido)-N1-(5'-phosphoribosyl)acetamidine <=> Aminoimidazole ribotide. ATP + 2-(Formamido)-N1-(5'-phosphoribosyl)acetamidine <=> ADP + Orthophosphate + Aminoimidazole ribotide (R04208, EC 6.3.3.1). Catalysed by phosphoribosylformylglycinamidine cyclo-ligase: purM (PSQ90_16265).
  Aminoimidazole ribotide <=> 5-Carboxyamino-1-(5-phospho-D-ribosyl)imidazole. ATP + Aminoimidazole ribotide + HCO3- <=> ADP + Orthophosphate + 5-Carboxyamino-1-(5-phospho-D-ribosyl)imidazole (R07404, EC 6.3.4.18). Catalysed by 5-(carboxyamino)imidazole ribonucleotide synthase: PSQ90_11325.
  5-Carboxyamino-1-(5-phospho-D-ribosyl)imidazole <=> 1-(5-Phospho-D-ribosyl)-5-amino-4-imidazolecarboxylate (R07405, EC 5.4.99.18). Catalysed by 5-(carboxyamino)imidazole ribonucleotide mutase: purE (PSQ90_11330).
  1-(5-Phospho-D-ribosyl)-5-amino-4-imidazolecarboxylate <=> 1-(5'-Phosphoribosyl)-5-amino-4-(N-succinocarboxamide)-imidazole. ATP + 1-(5-Phospho-D-ribosyl)-5-amino-4-imidazolecarboxylate + L-Aspartate <=> ADP + Orthophosphate + 1-(5'-Phosphoribosyl)-5-amino-4-(N-succinocarboxamide)-imidazole (R04591, EC 6.3.2.6). Catalysed by phosphoribosylaminoimidazole-succinocarboxamide synthase: PSQ90_14450.
  1-(5'-Phosphoribosyl)-5-amino-4-(N-succinocarboxamide)-imidazole <=> 1-(5'-Phosphoribosyl)-5-amino-4-imidazolecarboxamide. 1-(5'-Phosphoribosyl)-5-amino-4-(N-succinocarboxamide)-imidazole <=> Fumarate + 1-(5'-Phosphoribosyl)-5-amino-4-imidazolecarboxamide (R04559, EC 4.3.2.2). Catalysed by adenylosuccinate lyase: purB (PSQ90_14480).
  (2S,3S)-3-Hydroxy-2-methylbutanoyl-CoA <=> 2-Methylacetoacetyl-CoA. (2S,3S)-3-Hydroxy-2-methylbutanoyl-CoA + NAD+ <=> 2-Methylacetoacetyl-CoA + NADH + H+ (R04203, EC 1.1.1.35). Catalysed by 3-hydroxyacyl-CoA dehydrogenase / enoyl-CoA hydratase / 3-hydroxybutyryl-CoA epimerase: PSQ90_11195.
  (2S,3S)-3-Hydroxy-2-methylbutanoyl-CoA <=> 2-Methylbut-2-enoyl-CoA. (2S,3S)-3-Hydroxy-2-methylbutanoyl-CoA <=> 2-Methylbut-2-enoyl-CoA + H2O (R04204, EC 4.2.1.17). Catalysed by 3-hydroxyacyl-CoA dehydrogenase / enoyl-CoA hydratase / 3-hydroxybutyryl-CoA epimerase: PSQ90_11195.
  2-Octaprenyl-6-methoxy-1,4-benzoquinone <=> 2-Octaprenyl-3-methyl-6-methoxy-1,4-benzoquinone. 2-Octaprenyl-6-methoxy-1,4-benzoquinone + S-Adenosyl-L-methionine <=> 2-Octaprenyl-3-methyl-6-methoxy-1,4-benzoquinone + S-Adenosyl-L-homocysteine (R04990). Catalysed by demethylmenaquinone methyltransferase / 2-methoxy-6-polyprenyl-1,4-benzoquinol methylase: ubiE.
  2-Octaprenyl-3-methyl-5-hydroxy-6-methoxy-1,4-benzoquinone <=> Ubiquinone-8. 2-Octaprenyl-3-methyl-5-hydroxy-6-methoxy-1,4-benzoquinone + S-Adenosyl-L-methionine <=> Ubiquinone-8 + S-Adenosyl-L-homocysteine (R05614, EC 2.1.1.64). Catalysed by 2-polyprenyl-6-hydroxyphenyl methylase / 3-demethylubiquinone-9 3-methyltransferase: ubiG.
  meso-2,3-Butanediol <=> (S)-Acetoin. meso-2,3-Butanediol + NAD+ <=> (S)-Acetoin + NADH + H+ (R10504, EC 1.1.1.-). Catalysed by (R,R)-butanediol dehydrogenase / meso-butanediol dehydrogenase / diacetyl reductase: PSQ90_13060.
  OA-6129 A <=> OA-6129 B2. OA-6129 A + 2-Oxoglutarate + Oxygen <=> OA-6129 B2 + Succinate + CO2 (R10735, EC 1.14.20.-). Catalysed by 2-oxoglutarate-dependent dioxygenase: PSQ90_01635.
  8-Dehydroxythienamycin <=> Thienamycin. 8-Dehydroxythienamycin + 2-Oxoglutarate + Oxygen <=> Thienamycin + Succinate + CO2 (R13553, EC 1.14.20.-). Catalysed by 2-oxoglutarate-dependent dioxygenase: PSQ90_01635.
  UDP-glucose <=> D-Glucose 1-phosphate. UTP + D-Glucose 1-phosphate <=> Diphosphate + UDP-glucose (R00289, EC 2.7.7.9). Catalysed by UTP--glucose-1-phosphate uridylyltransferase: galU (PSQ90_11040).
  D-Fructose <=> D-Fructose 6-phosphate. ATP + D-Fructose <=> ADP + D-Fructose 6-phosphate (R00760, EC 2.7.1.4). Catalysed by fructokinase: PSQ90_10970.
  Sucrose <=> D-Fructose. Sucrose + H2O <=> D-Fructose + D-Glucose (R00801, EC 3.2.1.20). Catalysed by alpha-glucosidase: PSQ90_04050, PSQ90_04100.
  Prephytoene diphosphate <=> all-trans-Phytoene + Diphosphate (R07270, EC 2.5.1.32). Catalysed by 15-cis-phytoene synthase: PSQ90_16210.
  Enzyme N6-(dihydrolipoyl)lysine + NAD+ <=> Enzyme N6-(lipoyl)lysine + NADH + H+ (R07618, EC 1.8.1.4). Catalysed by dihydrolipoyl dehydrogenase: lpdA.

Other genes on the map
  PSQ90_12525: PEP-utilizing enzyme [K01006; EC 2.7.9.1]
  plsX (PSQ90_01060): phosphate acyltransferase PlsX [K03621; EC 2.3.1.274]

Modules complete in this genome
  Valine/isoleucine biosynthesis, pyruvate => valine / 2-oxobutanoate => isoleucine (M00019)
  Cysteine biosynthesis, serine => cysteine (M00021)
  Shikimate pathway, phosphoenolpyruvate + erythrose-4P => chorismate (M00022)
  Histidine biosynthesis, PRPP => histidine (M00026)
  Glyoxylate cycle (M00012)
  Leucine biosynthesis, 2-oxoisovalerate => 2-oxoisocaproate (M00432)
  dTDP-L-Rha biosynthesis, Glc-1P => dTDP-L-Rha (M00793)

Related pathways
  Glycolysis / Gluconeogenesis; Citrate cycle (TCA cycle); Pentose phosphate pathway; Ascorbate and aldarate metabolism; Ubiquinone and other terpenoid-quinone biosynthesis; Arginine biosynthesis; Purine metabolism; Alanine, aspartate and glutamate metabolism; Glycine, serine and threonine metabolism; Monobactam biosynthesis; Cysteine and methionine metabolism; Valine, leucine and isoleucine degradation; Valine, leucine and isoleucine biosynthesis; Lysine biosynthesis; Carbapenem biosynthesis; Histidine metabolism; Tryptophan metabolism; Phenylalanine, tyrosine and tryptophan biosynthesis; Novobiocin biosynthesis; Phenazine biosynthesis; Phosphonate and phosphinate metabolism; Cyanoamino acid metabolism; Starch and sucrose metabolism; Streptomycin biosynthesis; Polyketide sugar unit biosynthesis; Acarbose and validamycin biosynthesis; Glycerophospholipid metabolism; Glyoxylate and dicarboxylate metabolism; Butanoate metabolism; Riboflavin metabolism; Pantothenate and CoA biosynthesis; Porphyrin metabolism; Terpenoid backbone biosynthesis; Carotenoid biosynthesis; Biosynthesis of various plant secondary metabolites
